ST32122_grampos_2022gapclosed (jeremymchacon/comets_protocols): Fatty acid synthesis
Organism: an organism or community that the file does not name
20 reactions and 12 genes.
The model file names no subsystems; reactions are grouped by the subsystem or pathway that their identifiers have in BiGG, VMH, KEGG or MetaCyc, so a group may be only a fragment of its pathway.

- Acetoacetyl-ACP + 11 H+ + 3 Malonyl-[acyl-carrier protein] + 8 NADPH => 3 Acyl carrier protein + 3 CO2 + Decanoyl-ACP (n-C10:0ACP) + 4 H2O + 8 NADP+ in the cytosol. Fatty acid biosynthesis (n-C10:0), encoded by (G_ST2767713569 and ST2767714060 and ST2767719695) or (G_ST2767714060 and ST2767719695 and ST2767719942).
- Decanoyl-ACP (n-C10:0ACP) + 3 H+ + Malonyl-[acyl-carrier protein] + 2 NADPH => Acyl carrier protein + CO2 + Dodecanoyl-ACP (n-C12:0ACP) + H2O + 2 NADP+ in the cytosol. Fatty acid biosynthesis (n-C12:0), encoded by (G_ST2767713569 and ST2767714060 and ST2767719695) or (G_ST2767714060 and ST2767719695 and ST2767719942).
- Dodecanoyl-ACP (n-C12:0ACP) + 3 H+ + Malonyl-[acyl-carrier protein] + 2 NADPH => Acyl carrier protein + CO2 + H2O + Myristoyl-ACP (n-C14:0ACP) + 2 NADP+ in the cytosol. Fatty acid biosynthesis (n-C14:0), encoded by (G_ST2767713569 and ST2767714060 and ST2767719695) or (G_ST2767714060 and ST2767719695 and ST2767719942).
- 3 H+ + Malonyl-[acyl-carrier protein] + Myristoyl-ACP (n-C14:0ACP) + 2 NADPH => Acyl carrier protein + CO2 + H2O + 2 NADP+ + Palmitoyl-ACP (n-C16:0ACP) in the cytosol. Fatty acid biosynthesis (n-C16:0), encoded by (G_ST2767713569 and ST2767714060 and ST2767719695) or (G_ST2767714060 and ST2767719695 and ST2767719942).
- 3 H+ + Malonyl-[acyl-carrier protein] + 2 NADPH + Palmitoyl-ACP (n-C16:0ACP) => Acyl carrier protein + CO2 + H2O + 2 NADP+ + Octadecanoyl-ACP (n-C18:0ACP) in the cytosol. Fatty acid biosynthesis (n-C18:0), encoded by (G_ST2767713569 and ST2767714060 and ST2767719695) or (G_ST2767714060 and ST2767719695 and ST2767719942).
- 3 H+ + Malonyl-[acyl-carrier protein] + 2 NADPH + Octadecanoyl-ACP (n-C18:0ACP) => Acyl carrier protein + CO2 + H2O + 2 NADP+ + Eicosanoyl-ACP (n-C20:0) in the cytosol. Fatty acid biosynthesis (n-C20:0), encoded by (G_ST2767713569 and ST2767714060 and ST2767719695) or (G_ST2767714060 and ST2767719695 and ST2767719942).
- 2 H+ + Malonyl-[acyl-carrier protein] + NADPH + Palmitoyl-ACP (n-C16:0ACP) => Acyl carrier protein + CO2 + H2O + NADP+ + Cis-octadec-11-enoyl-[acyl-carrier protein] (n-C18:1) in the cytosol. Fatty acid biosynthesis (n-C18:1), encoded by (G_ST2767713569 and ST2767714060 and ST2767719695) or (G_ST2767714060 and ST2767719695 and ST2767719942).
- 2 H+ + Malonyl-[acyl-carrier protein] + NADPH + Palmitoyl-ACP (n-C16:0ACP) => (R)-3-Hydroxyoctadecanoyl-[acyl-carrier protein] + Acyl carrier protein + CO2 + NADP+ in the cytosol. KAS HP2, encoded by (G_ST2767713569 and ST2767714060 and ST2767719695) or (G_ST2767714060 and ST2767719695 and ST2767719942).
- 2 H+ + Malonyl-[acyl-carrier protein] + Myristoyl-ACP (n-C14:0ACP) + NADPH => Acyl carrier protein + CO2 + H2O + Cis-hexadec-9-enoyl-[acyl-carrier protein] (n-C16:1) + NADP+ in the cytosol. Fatty acid biosynthesis (n-C16:1), encoded by (G_ST2767713569 and ST2767714060 and ST2767719695) or (G_ST2767714060 and ST2767719695 and ST2767719942).
- 2 H+ + Malonyl-[acyl-carrier protein] + Myristoyl-ACP (n-C14:0ACP) + NADPH => R-3-hydroxypalmitoyl-[acyl-carrier protein] + Acyl carrier protein + CO2 + NADP+ in the cytosol. KAS HP, encoded by (G_ST2767713569 and ST2767714060 and ST2767719695) or (G_ST2767714060 and ST2767719695 and ST2767719942).
- Dodecanoyl-ACP (n-C12:0ACP) + 2 H+ + Malonyl-[acyl-carrier protein] + NADPH => Acyl carrier protein + CO2 + H2O + NADP+ + Cis-tetradec-7-enoyl-[acyl-carrier protein] (n-C14:1) in the cytosol. Fatty acid biosynthesis (n-C14:1), encoded by (G_ST2767713569 and ST2767714060 and ST2767719695) or (G_ST2767714060 and ST2767719695 and ST2767719942).
- 14 H+ + 5 Malonyl-CoA + 10 NADPH + Isobutyryl-CoA => 5 CO2 + 6 CoA + 4 H2O + 10 NADP+ + Fatty acid (Iso-C14:0) in the cytosol. B-ketoacyl synthetase (Iso-C14:0) (EC 2.3.1.41), encoded by (G_ST2767719238 and ST2767722301) or (G_ST2767717503 and ST2767722301 and ST2767722659) or (G_ST2767714982 and ST2767717503 and ST2767722659 and ST2767722662).
- 17 H+ + 6 Malonyl-CoA + 12 NADPH + Isovaleryl-CoA => 6 CO2 + 7 CoA + 5 H2O + 12 NADP+ + Fatty acid (Iso-C17:0) in the cytosol. B-ketoacyl synthetase (Iso-C17:0) (EC 2.3.1.41), encoded by (G_ST2767719238 and ST2767722301) or (G_ST2767717503 and ST2767722301 and ST2767722659) or (G_ST2767714982 and ST2767717503 and ST2767722659 and ST2767722662).
- 17 H+ + 6 Malonyl-CoA + 12 NADPH + 2-Methylbutanoyl-CoA => 6 CO2 + 7 CoA + 5 H2O + 12 NADP+ + Fatty acid (Anteiso-C17:0) in the cytosol. B-ketoacyl synthetase (Anteiso-C17:0) (EC 2.3.1.41), encoded by (G_ST2767717503 and ST2767722659) or (G_ST2767719238 and ST2767722301) or (G_ST2767714982 and ST2767717503 and ST2767722659 and ST2767722662).
- Acetyl-CoA + 23 H+ + 8 Malonyl-CoA + 16 NADPH => 8 CO2 + 9 CoA + 7 H2O + 16 NADP+ + Octadecanoate (n-C18:0) in the cytosol. B-ketoacyl synthetase (octadecanoate) (EC 2.3.1.41), encoded by (G_ST2767719238 and ST2767722301) or (G_ST2767717503 and ST2767722301 and ST2767722659) or (G_ST2767714982 and ST2767717503 and ST2767722659 and ST2767722662).
- Acetyl-CoA + 22 H+ + 8 Malonyl-CoA + 15 NADPH => 8 CO2 + 9 CoA + 7 H2O + 15 NADP+ + Octadecenoate (n-C18:1) in the cytosol. B-ketoacyl synthetase (n-C18:1), encoded by (G_ST2767719238 and ST2767722301) or (G_ST2767717503 and ST2767722301 and ST2767722659) or (G_ST2767714982 and ST2767717503 and ST2767722659 and ST2767722662).
- 14 H+ + 5 Malonyl-CoA + 10 NADPH + Isovaleryl-CoA => 5 CO2 + 6 CoA + 4 H2O + 10 NADP+ + Fatty acid (Iso-C15:0) in the cytosol. B-ketoacyl synthetase (Iso-C15:0) (EC 2.3.1.41), encoded by (G_ST2767719238 and ST2767722301) or (G_ST2767717503 and ST2767722301 and ST2767722659) or (G_ST2767714982 and ST2767717503 and ST2767722659 and ST2767722662).
- 14 H+ + 5 Malonyl-CoA + 10 NADPH + 2-Methylbutanoyl-CoA => 5 CO2 + 6 CoA + 4 H2O + 10 NADP+ + Fatty acid (Anteiso-C15:0) in the cytosol. B-ketoacyl synthetase (Anteiso-C15:0) (EC 2.3.1.41), encoded by (G_ST2767719238 and ST2767722301) or (G_ST2767717503 and ST2767722301 and ST2767722659) or (G_ST2767714982 and ST2767717503 and ST2767722659 and ST2767722662).
- 17 H+ + 6 Malonyl-CoA + 12 NADPH + Isobutyryl-CoA => 6 CO2 + 7 CoA + 5 H2O + 12 NADP+ + Fatty acid (iso-C16:0) in the cytosol. B-ketoacyl synthetase (Iso-C16:0) (EC 2.3.1.41), encoded by (G_ST2767719238 and ST2767722301) or (G_ST2767717503 and ST2767722301 and ST2767722659) or (G_ST2767714982 and ST2767717503 and ST2767722659 and ST2767722662).
- Acetyl-CoA + 19 H+ + 7 Malonyl-CoA + 13 NADPH => 7 CO2 + 8 CoA + 6 H2O + Hexadecenoate (n-C16:1) + 13 NADP+ in the cytosol. B-ketoacyl synthetase (n-C16:1), encoded by (G_ST2767719238 and ST2767722301) or (G_ST2767717503 and ST2767722301 and ST2767722659) or (G_ST2767714982 and ST2767717503 and ST2767722659 and ST2767722662).

Genes: G_ST2767713569, ST2767714060, ST2767719695, G_ST2767714060, ST2767719942, G_ST2767719238, ST2767722301, G_ST2767717503, ST2767722659, G_ST2767714982, ST2767717503, ST2767722662